Glyoxylate and dicarboxylate metabolism in an organism or community that the file does not name
Subsystem of CL_bin_14_pep (JianfengLiu1/Biohydrogen_GEMs_iMeta), a genome-scale metabolic model of an organism or community that the file does not name. It holds 3 reactions and 3 genes.
The model file names no subsystems; reactions are grouped by the subsystem or pathway that their identifiers have in BiGG, VMH, KEGG or MetaCyc, so a group may be only a fragment of its pathway.

1. Glycolate oxidase (GLYCTO1), EC 1.1.3.15
   Glycolate + O2 → Glyoxylate + Hydrogen peroxide  (cytosol)
   Genes: CL_bin_14_GM000013

2. Glyoxylate oxidase (GLXO1)
   Glyoxylate + H2O + Nicotinamide adenine dinucleotide → 2 H+ + Nicotinamide adenine dinucleotide - reduced + Oxalate  (cytosol)
   Genes: CL_bin_14_GM001058

3. (3R)-3-Hydroxybutanoyl-CoA hydro-lyase (HBCHLR), EC 4.2.1.55
   (R)-3-Hydroxybutyryl-CoA ⇌ Crotonoyl-CoA + H2O  (cytosol)
   Genes: CL_bin_14_GM000631